One subsystem of iSynCJ816_notyet (hongzhonglu/AlphaGEM), a genome-scale metabolic model of an organism or community that the file does not name: 6 reactions and 4 genes.
The model file names no subsystems; reactions are grouped by the subsystem or pathway that their identifiers have in BiGG, VMH, KEGG or MetaCyc, so a group may be only a fragment of its pathway.

1. Homogenitisate phytyltransferase, EC 2.5.1.115
   H+ + Homogentisate C8H7O4 + Phytyl diphosphate -> 2-Methyl-6-phytylquinol + CO2 + Diphosphate  (cytosol)
   Genes: SGL_RS08065

2. Tocopherol cyclase (d), EC 5.5.1.24
   2-Methyl-6-phytylquinol <-> Delta-Tocopherol  (cytosol)
   Genes: SGL_RS08070

3. Tocopherol O-methyltransferase(2), EC 2.1.1.95
   S-Adenosyl-L-methionine + Delta-Tocopherol <-> S-Adenosyl-L-homocysteine + Beta-Tocopherol + H+  (cytosol)
   Genes: SGL_RS15350

4. Tocopherol O-methyltransferase, EC 2.1.1.95
   S-Adenosyl-L-methionine + Gamma-Tocopherol <-> S-Adenosyl-L-homocysteine + Alpha-Tocopherol + H+  (cytosol)
   Genes: SGL_RS15350

5. 2-methyl-6-phytylbenzoquinone methyltransferase, EC 2.1.1.295
   2-Methyl-6-phytylquinol + S-Adenosyl-L-methionine <-> 2,3-Dimethyl-5-phytylquinol + S-Adenosyl-L-homocysteine + H+  (cytosol)
   Genes: SGL_RS11800

6. Tocopherol cyclase (g), EC 5.5.1.24
   2,3-Dimethyl-5-phytylquinol <-> Gamma-Tocopherol  (cytosol)
   Genes: SGL_RS08070

Subsystem: Ubiquinone and other pterpenoids biosynthesis